Chloroalkane and chloroalkene degradation in Lactobacillus gigeriorum DSM 23908 = CRBIP 24.85
Subsystem of Lactobacillus gigeriorum DSM 23908 = CRBIP 24.85 (Tjmoutinho/Lactobacillus), a genome-scale metabolic model of Lactobacillus gigeriorum DSM 23908 = CRBIP 24.85. It holds 3 reactions and 3 genes.
The model file names no subsystems; reactions are grouped by the subsystem or pathway that their identifiers have in BiGG, VMH, KEGG or MetaCyc, so a group may be only a fragment of its pathway.

reaction | equation | compartment | EC | gene rule | PMID
trans-3-Chloro-2-propene-1-ol:NAD+ oxidoreductase | NAD + trans-3-Chloro-2-propene-1-ol ⇌ NADH + H+ + 3-Chloroallyl aldehyde | cytosol | 1.1.1.1 | 1423751_._3_._peg_._1487 or 1423751_._3_._peg_._345 | -
cis-3-Chloro-2-propene-1-ol:NAD+ oxidoreductase | NAD + cis-3-Chloro-2-propene-1-ol ⇌ NADH + H+ + cis-3-Chloroallyl aldehyde | cytosol | 1.1.1.1 | 1423751_._3_._peg_._1487 or 1423751_._3_._peg_._345 | -
dichloromethane chloride-lyase (adding H2O; chloride-hydrolysing; formaldehyde-forming) | H2O + Dichloromethane ⇌ Formaldehyde + 2 H+ + 2 Cl- | cytosol | 4.5.1.3 | 1423751_._3_._peg_._175 | -